One subsystem of P_copri_DSM18205 (cumbof/muODE), a genome-scale metabolic model of an organism or community that the file does not name: 21 reactions and 4 genes.

1. Ethanol:NAD+ oxidoreductase, EC 1.1.1.1
   NAD + Ethanol <-> H+ + NADH + Acetaldehyde  (cytosol)
   Genes: NZ_GG662007_1_281 or NZ_GG662014_1_427

2. Glycerol:NAD+ oxidoreductase, EC 1.1.1.21
   NAD + Glycerol <-> H+ + NADH + D-Glyceraldehyde  (cytosol)
   Genes: NZ_GG662007_1_281 or NZ_GG662014_1_348 or NZ_GG662014_1_427 or NZ_GG662014_1_564

3. Retinol:NAD+ oxidoreductase, EC 1.1.1.1
   NAD + Retinol <-> H+ + NADH + Retinal  (cytosol)
   Genes: NZ_GG662007_1_281 or NZ_GG662014_1_427

4. (R)-Mevalonate:NAD+ oxidoreductase, EC 1.1.1.1
   NADH + Mevaldate -> NAD + Mevalonic acid  (cytosol)
   Genes: NZ_GG662007_1_281 or NZ_GG662014_1_427

5. Propane-1,3-diol:NAD+ 1-oxidoreductase, EC 1.1.1.1
   H+ + NADH + Propanal <-> NAD + Optal  (cytosol)
   Genes: NZ_GG662007_1_281 or NZ_GG662014_1_427

6. Phenylethylalcohol:NAD+ oxidoreductase, EC 1.1.1.1
   NAD + 2-phenylethanol <-> H+ + NADH + alpha-Tolualdehyde  (cytosol)
   Genes: NZ_GG662007_1_281 or NZ_GG662014_1_427

7. 4-Hydroxyphenylethanol:NAD+ oxidoreductase, EC 1.1.1.1
   NAD + Tyrosol <-> H+ + NADH + 4-Hydroxyphenylacetaldehyde  (cytosol)
   Genes: NZ_GG662007_1_281 or NZ_GG662014_1_427

8. rxn03282, EC 1.1.1.1
   NAD + 5beta-Cholestane-3alpha,7alpha,26-triol <-> H+ + NADH + 3alpha,7alpha-Dihydroxy-5beta-cholestan-26-al  (cytosol)
   Genes: NZ_GG662007_1_281 or NZ_GG662014_1_427

9. 3,4-Dihydroxyphenylethyleneglycol:NAD+ oxidoreductase, EC 1.1.1.1
   NAD + 3,4-Dihydroxyphenylethyleneglycol <-> H+ + NADH + 3,4-Dihydroxymandelaldehyde  (cytosol)
   Genes: NZ_GG662007_1_281 or NZ_GG662014_1_427

10. 3-Methylbutanol:NAD(P) oxidoreductase, EC 1.1.1.1
   NAD + Isoamyl alcohol <-> H+ + NADH + 3-Methylbutanal  (cytosol)
   Genes: NZ_GG662007_1_281 or NZ_GG662014_1_427

11. 1-hydroxymethylnaphthalene:NAD+ oxidoreductase, EC 1.1.1.1
   NAD + 1-Naphthalenemethanol <-> H+ + NADH + 1-Naphthaldehyde  (cytosol)
   Genes: NZ_GG662007_1_281 or NZ_GG662014_1_427

12. (2-naphthyl)methanol:NAD+ oxidoreductase, EC 1.1.1.1
   NAD + (2-Naphthyl)methanol <-> H+ + NADH + 2-Naphthaldehyde  (cytosol)
   Genes: NZ_GG662007_1_281 or NZ_GG662014_1_427

13. Trichloroethanol:NAD+ oxidoreductase, EC 1.1.1.1
   H+ + NADH + Chloral hydrate -> H2O + NAD + Trichloroethanol  (cytosol)
   Genes: NZ_GG662007_1_281 or NZ_GG662014_1_427

14. alcophosphamide:NAD+ oxidoreductase, EC 1.1.1.1
   H+ + NADH + Aldophosphamide <-> NAD + Alcophosphamide  (cytosol)
   Genes: NZ_GG662007_1_281 or NZ_GG662014_1_427

15. 2-phenyl-1,3-propanediol monocarbamate:NAD+ oxidoreductase, EC 1.1.1.1
   NAD + 2-Phenyl-1,3-propanediol monocarbamate <-> H+ + NADH + 3-Carbamoyl-2-phenylpropionaldehyde  (cytosol)
   Genes: NZ_GG662007_1_281 or NZ_GG662014_1_427

16. 4-hydroxy-5-phenyltetrahydro-1,3-oxazin-2-one:NAD+ oxidoreductase, EC 1.1.1.1
   NAD + 4-Hydroxy-5-phenyltetrahydro-1,3-oxazin-2-one <-> H+ + NADH + 5-Phenyl-1,3-oxazinane-2,4-dione  (cytosol)
   Genes: NZ_GG662007_1_281 or NZ_GG662014_1_427

17. trans-3-Chloro-2-propene-1-ol:NAD+ oxidoreductase, EC 1.1.1.1
   NAD + trans-3-Chloro-2-propene-1-ol <-> H+ + NADH + 3-Chloroallyl aldehyde  (cytosol)
   Genes: NZ_GG662007_1_281 or NZ_GG662014_1_427

18. cis-3-Chloro-2-propene-1-ol:NAD+ oxidoreductase, EC 1.1.1.1
   NAD + cis-3-Chloro-2-propene-1-ol <-> H+ + NADH + cis-3-Chloroallyl aldehyde  (cytosol)
   Genes: NZ_GG662007_1_281 or NZ_GG662014_1_427

19. pyruvate ferredoxin oxidoreductase, EC 1.2.7.1
   H+ + CO2 + Acetyl-CoA + 2 Reducedferredoxin <-> Pyruvate + CoA + 2 Oxidizedferredoxin  (cytosol)

20. PDH2, EC 1.2.7.1
   2 H+ + Pyruvate + FMN + CoA -> CO2 + Acetyl-CoA + FMNH2  (cytosol)

21. 2-oxobutanoate:ferredoxin 2-oxidoreductase (CoA-propionylating), EC 1.2.7.1
   CoA + 2-Oxobutyrate + 2 Oxidizedferredoxin -> H+ + CO2 + Propionyl-CoA + 2 Reducedferredoxin  (cytosol)

Genes: NZ_GG662007_1_281, NZ_GG662014_1_427, NZ_GG662014_1_348, NZ_GG662014_1_564

Subsystem: pyruvate fermentation to ethanol III